One subsystem of KBase model GCF_000195715.1, a genome-scale metabolic model of Bordetella pertussis Tohama I: 9 reactions and 9 genes.
The model file names no subsystems; reactions are grouped by the subsystem or pathway that their identifiers have in BiGG, VMH, KEGG or MetaCyc, so a group may be only a fragment of its pathway.

- 2-Aceto-2-hydroxybutanoate <-> (R)-3-Hydroxy-3-methyl-2-oxopentanoate in the cytosol. (S)-2-Aceto-2-hydroxybutanoate:NADP+ oxidoreductase (isomerizing) (EC 1.1.1.86, 5.4.99.3), encoded by BP0791.
- NADP + 2,3-Dihydroxy-3-methylvalerate <-> NADPH + H+ + (R)-3-Hydroxy-3-methyl-2-oxopentanoate in the cytosol. (R)-2,3-Dihydroxy-3-methylpentanoate:NADP+ oxidoreductase (isomerizing) (EC 1.1.1.86), encoded by BP0791.
- Pyruvate + L-Valine <-> L-Alanine + 3-Methyl-2-oxobutanoate in the cytosol. L-Valine:pyruvate aminotransferase (EC 2.6.1.66), encoded by BP1062.
- H2O + Acetyl-CoA + 3-Methyl-2-oxobutanoate -> CoA + H+ + 2-Isopropylmalate in the cytosol. acetyl-CoA:3-methyl-2-oxobutanoate C-acetyltransferase (thioester-hydrolysing, carboxymethyl-forming) (EC 2.3.3.13, 4.1.3.12), encoded by BP0131.
- 2-Isopropylmalate <-> H2O + 2-Isopropylmaleate in the cytosol. 2-Isopropylmalate hydro-lyase (EC 4.2.1.33), encoded by (BP1356 and BP1482) or BP1481 or (BP1356 and BP1482 and BP1481).
- 3-Isopropylmalate <-> H2O + 2-Isopropylmaleate in the cytosol. 3-Isopropylmalate hydro-lyase (EC 4.2.1.33), encoded by (BP1356 and BP1482) or BP1481 or (BP1356 and BP1482 and BP1481).
- NAD + 3-Isopropylmalate <-> NADH + H+ + 2-isopropyl-3-oxosuccinate in the cytosol. 3-Isopropylmalate:NAD+ oxidoreductase (EC 1.1.1.85), encoded by BP1483.
- 2,3-Dihydroxy-3-methylvalerate -> H2O + 3MOP in the cytosol. (R)-2,3-Dihydroxy-3-methylpentanoate hydro-lyase (EC 4.2.1.9), encoded by BP0289 and BP3043.
- NADP + 2,3-Dihydroxy-isovalerate <-> NADPH + H+ + 2-Oxo-3-hydroxyisovalerate in the cytosol. (R)-2,3-Dihydroxy-3-methylbutanoate:NADP+ oxidoreductase (isomerizing) (EC 1.1.1.86), encoded by BP0791.

Subsystem: Valine, leucine and isoleucine biosynthesis